One subsystem of Path2Models BMID000000141911, a genome-scale metabolic model of Acidianus hospitalis (strain W1): 4 reactions and 5 genes.
The model assigns no subsystems; reactions are grouped by the KEGG pathway of their KEGG reaction, so a group may be only a fragment of its pathway. Arrows are two-way because the pipeline did not curate directions.

- CoA + acetoacetyl-CoA(4-) ⇌ 2 acetyl-CoA(4-) in the intracellular. Acetyl-CoA:acetyl-CoA C-acetyltransferase (EC 2.3.1.16, 2.3.1.9), encoded by AHOS_RS11250 [Ahos_2176].
- H(+) + NADH(2-) + acetoacetyl-CoA(4-) ⇌ (S)-3-hydroxybutanoyl-CoA(4-) + NAD(+) in the intracellular. (S)-3-Hydroxybutanoyl-CoA:NAD+ oxidoreductase (EC 1.1.1.157, 1.1.1.211, 1.1.1.35), encoded by AHOS_RS11765 [Ahos_2276].
- H2O + crotonoyl-CoA(4-) ⇌ (S)-3-hydroxybutanoyl-CoA(4-) in the intracellular. (S)-3-Hydroxybutanoyl-CoA hydro-lyase (EC 4.2.1.-, 4.2.1.116, 4.2.1.17, 4.2.1.55), encoded by MetaCyc_GHY6_1131_MONOMER.
- H(+) + indole-3-acetonitrile + 2 H2O ⇌ H(+) + NH4(+) + indole-3-acetate in the intracellular. 3-Indoleacetonitrile aminohydrolase (EC 3.5.5.1), encoded by MetaCyc_GHY6_49_MONOMER or MetaCyc_GHY6_720_MONOMER.

Genes: AHOS_RS11250, AHOS_RS11765, MetaCyc_GHY6_49_MONOMER, MetaCyc_GHY6_720_MONOMER, MetaCyc_GHY6_1131_MONOMER

Subsystem: Tryptophan metabolism